One carbon pool by folate in Lactobacillus iners
Subsystem of 147802.91 (emmamglass/ProbioticsAndWomensHealth), a genome-scale metabolic model of Lactobacillus iners. It holds 11 reactions and 6 genes.
The model file names no subsystems; reactions are grouped by the subsystem or pathway that their identifiers have in BiGG, VMH, KEGG or MetaCyc, so a group may be only a fragment of its pathway.
Identifiers like lpw:LpgJCM5343_13830 are KEGG genes, often of other species, which seem to stand in for this genome's matching genes.

- 5-Formyltetrahydrofolate + ATP => 5-10-Methenyltetrahydrofolate + ADP + Phosphate in the cytosol. 5-Formyltetrahydrofolate Cyclo-Ligase (EC 6.3.3.2), encoded by lpw:LpgJCM5343_13830.
- H+ + 10-Formyltetrahydrofolate <=> H2O + 5-10-Methenyltetrahydrofolate in the cytosol. Methenyltetrahydrofolate Cyclohydrolase (EC 3.5.4.9), encoded by lpw:LpgJCM5343_07040.
- NADPH + 5-10-Methenyltetrahydrofolate <=> 5-10-Methylenetetrahydrofolate + NADP in the cytosol. Methylenetetrahydrofolate Dehydrogenase (Nadp+) (EC 1.5.1.5), encoded by lpw:LpgJCM5343_07040.
- 10-Formyltetrahydrofolate + L-Methionyl-tRNA <=> Tetrahydrofolate + N-Formylmethionyl-tRNA + H+ in the cytosol. 10-Formyltetrahydrofolate:L-methionyl-tRNA N-formyltransferase (EC 2.1.2.9), encoded by eat:EAT1b_2867 or lga:LGAS_0761.
- Folate + 2 NADPH + 2 H+ <=> 2 NADP + Tetrahydrofolate in the cytosol. 5,6,7,8-Tetrahydrofolate:Nadp+ Oxidoreductase (EC 1.5.1.3), encoded by ljf:FI9785_797.
- NADP + Tetrahydrofolate <=> NADPH + H+ + Dihydrofolate in the cytosol. 5,6,7,8-tetrahydrofolate:NADP+ oxidoreductase (EC 1.5.1.3), encoded by ljf:FI9785_797.
- NAD + Dihydrofolate <=> NADH + H+ + Folate in the cytosol. Dihydrofolate:NAD+ oxidoreductase (EC 1.5.1.3), encoded by ljf:FI9785_797.
- 2 NAD + Tetrahydrofolate <=> 2 NADH + 2 H+ + Folate in the cytosol. 5,6,7,8-Tetrahydrofolate:NAD+ oxidoreductase (EC 1.5.1.3), encoded by ljf:FI9785_797.
- NADP + Dihydrofolate <=> NADPH + H+ + Folate in the cytosol. Dihydrofolate:NADP+ oxidoreductase (EC 1.5.1.3), encoded by ljf:FI9785_797.
- NADH + H+ + Dihydrofolate <=> NAD + Tetrahydrofolate in the cytosol. 5,6,7,8-Tetrahydrofolate:NAD+ oxidoreductase (EC 1.5.1.3), encoded by ljf:FI9785_797.
- ATP + Formate + Tetrahydrofolate <=> ADP + Phosphate + 10-Formyltetrahydrofolate in the cytosol. Formate--Tetrahydrofolate Ligase (EC 6.3.4.3), encoded by ljh:LJP_0973.